Reactions with no subsystem in an organism or community that the file does not name (part 58 of 119)
Subsystem of pcSecKmarx_NG (edkerk/pcSecYeastSpecies), a genome-scale metabolic model of an organism or community that the file does not name. It holds 17609 reactions and 738 genes.

10480. dummyER DSB GPI G6 OG M1 M8 GLNG Golgi N linked glycosylation I sec ManI complex (dummyER_GLNG_Golgi_N_linked_glycosylation_I_sec_ManI_complex)
   0.996724 H2O[Golgi] + dummyER DSB GPI G6 OG M1 M8[Golgi] → 0.996724 D-mannose[Golgi] + dummyER DSB GPI G6 OG M1 M8 M5[Golgi]  (Golgi)

10481. dummyER DSB GPI G6 OG M1 M8 GLNG Golgi N linked glycosylation II sec ManII complex (dummyER_GLNG_Golgi_N_linked_glycosylation_II_sec_ManII_complex)
   0.332242 H2O[Golgi] + dummyER DSB GPI G6 OG M1 M8 M5[Golgi] → 0.332242 D-mannose[Golgi] + dummyER DSB GPI G6 OG M1 M8 M3[Golgi]  (Golgi)

10482. dummyER DSB GPI G6 OG M1 M8 GLNG Golgi N linked glycosylation III sec GnTI complex (dummyER_GLNG_Golgi_N_linked_glycosylation_III_sec_GnTI_complex)
   0.332242 UDP-N-acetyl-alpha-D-glucosamine[Golgi] + dummyER DSB GPI G6 OG M1 M8 M3[Golgi] → 0.332242 UDP[Golgi] + 0.332242 H+[Golgi] + dummyER DSB GPI G6 OG M1 M8 GNG M3GNA3[Golgi]  (Golgi)

10483. dummyER DSB GPI G6 OG M1 M8 GLNG Golgi N linked glycosylation II sec GnTII complex (dummyER_GLNG_Golgi_N_linked_glycosylation_II_sec_GnTII_complex)
   0.332242 UDP-N-acetyl-alpha-D-glucosamine[Golgi] + dummyER DSB GPI G6 OG M1 M8 GNG M3GNA3[Golgi] → 0.332242 UDP[Golgi] + 0.332242 H+[Golgi] + dummyER DSB GPI G6 OG M1 M8 GNG M3GNA4[Golgi]  (Golgi)

10484. dummyER DSB GPI G6 OG M1 M8 GLNG Golgi N linked glycosylation II sec GalT complex (dummyER_GLNG_Golgi_N_linked_glycosylation_II_sec_GalT_complex)
   0.664483 UDP-D-galactose[Golgi] + dummyER DSB GPI G6 OG M1 M8 GNG M3GNA4[Golgi] → 0.664483 UDP[Golgi] + dummyER DSB GPI G6 OG M1 M8 GNG M3GNA4G2[Golgi]  (Golgi)

10485. dummyER DSB GPI G6 OG M1 M8 GLNG Golgi N linked glycosylation II sec SiaT complex (dummyER_GLNG_Golgi_N_linked_glycosylation_II_sec_SiaT_complex)
   0.664483 CMP-N-acetylneuraminate[Golgi] + dummyER DSB GPI G6 OG M1 M8 GNG M3GNA4G2[Golgi] → 0.664483 CMP[Golgi] + dummyER DSB GPI G6 OG M1 M8 GNG M3GNA4G2S2[Golgi]  (Golgi)

10486. dummyER DSB GPI G6 OG M1 M8 GNG M3GNA4G2S2 GLOG Golgi O linked manosylation I sec Kre2p ktr1p ktr3p complex (dummyER_GLOG_Golgi_O_linked_manosylation_I_sec_Kre2p_ktr1p_ktr3p_complex)
   0.518971 GDP-alpha-D-mannose[Golgi] + dummyER DSB GPI G6 OG M1 M8 GNG M3GNA4G2S2[Golgi] → 0.518971 GDP[Golgi] + dummyER DSB GPI G6 OG M1 M8 GNG M3GNA4G2S2 GOG G1[Golgi]  (Golgi)

10487. dummyER DSB GPI G6 OG M1 M8 GNG M3GNA4G2S2 GLOG Golgi O linked manosylation II sec Mnn1p complex (dummyER_GLOG_Golgi_O_linked_manosylation_II_sec_Mnn1p_complex)
   0.345981 GDP-alpha-D-mannose[Golgi] + dummyER DSB GPI G6 OG M1 M8 GNG M3GNA4G2S2 GOG G1[Golgi] → 0.345981 GDP[Golgi] + dummyER DSB GPI G6 OG M1 M8 GNG M3GNA4G2S2 GOG G2[Golgi]  (Golgi)

10488. dummyER_DSB_GPI_G6_OG_M1_M8_GNG_M3GNA4G2S2_GOG_G2 Mature (dummyER_Mature)
   dummyER DSB GPI G6 OG M1 M8 GNG M3GNA4G2S2 GOG G2[Golgi] → dummyER DSB GPI G6 OG M1 M8 GNG M3GNA4G2S2 GOG G2 mature[Golgi]  (Golgi)

10489. Ribitol:NAD+ 2-oxidoreductase (r_0075_fwd)
   NAD + ribitol → H+ + NADH + D-ribulose  (cytoplasm)
   Genes: KLMA_50296

10490. Ribitol:NAD+ 2-oxidoreductase (r_0075_rvs)
   H+ + NADH + D-ribulose → NAD + ribitol  (cytoplasm)
   Genes: KLMA_50296

10491. ATP:D-xylulose 5-phosphotransferase (r_0079)
   ATP + D-ribulose → H+ + ADP + D-ribulose 5-phosphate  (cytoplasm)
   Genes: KLMA_40133

10492. ascorbate[c]<=>L-xylo-hexulonolactone[c] (r_0099_fwd)
   ascorbate → L-xylo-hexulonolactone  (cytoplasm)
   Genes: KLMA_70261

10493. ascorbate[c]<=>L-xylo-hexulonolactone[c] (r_0099_rvs)
   L-xylo-hexulonolactone → ascorbate  (cytoplasm)
   Genes: KLMA_70261

10494. L-gulono-1,4-lactone:oxygen 2-oxidoreductase (r_0100_rvs)
   L-xylo-hexulonolactone + hydrogen peroxide → L-gulono-1,4-lactone + oxygen  (cytoplasm)
   Genes: KLMA_70261

10495. L-gulono-1,4-lactone:oxygen 2-oxidoreductase (r_0100_fwd)
   L-gulono-1,4-lactone + oxygen → L-xylo-hexulonolactone + hydrogen peroxide  (cytoplasm)
   Genes: KLMA_70261

10496. (R,R)-Butane-2,3-diol:NAD+ oxidoreductase (r_0142_1_fwd)
   NAD + (R,R)-2,3-butanediol → H+ + NADH + (R)-acetoin  (cytoplasm)
   Genes: KLMA_50016

10497. (R,R)-Butane-2,3-diol:NAD+ oxidoreductase (r_0142_1_rvs)
   H+ + NADH + (R)-acetoin → NAD + (R,R)-2,3-butanediol  (cytoplasm)
   Genes: KLMA_50016

10498. (R,R)-Butane-2,3-diol:NAD+ oxidoreductase (r_0142_2_fwd)
   NAD + (R,R)-2,3-butanediol → H+ + NADH + (R)-acetoin  (cytoplasm)
   Genes: KLMA_50017

10499. (R,R)-Butane-2,3-diol:NAD+ oxidoreductase (r_0142_2_rvs)
   H+ + NADH + (R)-acetoin → NAD + (R,R)-2,3-butanediol  (cytoplasm)
   Genes: KLMA_50017

10500. (R)-Acetoin:NAD+ oxidoreductase (r_0143_1_fwd)
   NAD + (R)-acetoin → H+ + NADH + diacetyl  (cytoplasm)
   Genes: KLMA_50016

10501. (R)-Acetoin:NAD+ oxidoreductase (r_0143_1_rvs)
   H+ + NADH + diacetyl → NAD + (R)-acetoin  (cytoplasm)
   Genes: KLMA_50016

10502. (R)-Acetoin:NAD+ oxidoreductase (r_0143_2_fwd)
   NAD + (R)-acetoin → H+ + NADH + diacetyl  (cytoplasm)
   Genes: KLMA_50017

10503. (R)-Acetoin:NAD+ oxidoreductase (r_0143_2_rvs)
   H+ + NADH + diacetyl → NAD + (R)-acetoin  (cytoplasm)
   Genes: KLMA_50017

10504. Octanoyl-CoA:oxygen 2-oxidoreductase (r_0185_1)
   H+ + FAD + octanoyl-CoA → FADH2 + trans-oct-2-enoyl-CoA  (cytoplasm)
   Genes: KLMA_60029

10505. Octanoyl-CoA:oxygen 2-oxidoreductase (r_0185_2)
   H+ + FAD + octanoyl-CoA → FADH2 + trans-oct-2-enoyl-CoA  (cytoplasm)
   Genes: KLMA_20263

10506. Hexanoyl-CoA:(acceptor) 2,3-oxidoreductase (r_0188_1)
   H+ + FAD + hexanoyl-CoA → FADH2 + trans-hex-2-enoyl-CoA  (cytoplasm)
   Genes: KLMA_60029

10507. Hexanoyl-CoA:(acceptor) 2,3-oxidoreductase (r_0188_2)
   H+ + FAD + hexanoyl-CoA → FADH2 + trans-hex-2-enoyl-CoA  (cytoplasm)
   Genes: KLMA_20263

10508. Decanoyl-CoA:(acceptor) 2,3-oxidoreductase (r_0189_1)
   H+ + FAD + decanoyl-CoA → FADH2 + trans-dec-2-enoyl-CoA  (cytoplasm)
   Genes: KLMA_60029

10509. Decanoyl-CoA:(acceptor) 2,3-oxidoreductase (r_0189_2)
   H+ + FAD + decanoyl-CoA → FADH2 + trans-dec-2-enoyl-CoA  (cytoplasm)
   Genes: KLMA_20263

10510. biotin-carboxyl-carrier-protein:carbon-dioxide ligase (ADP-forming) (r_0201_fwd)
   ATP + bicarbonate + holo-[carboxylase] → H+ + ADP + phosphate + carboxybiotin-carboxyl-carrier protein  (mitochondrion)
   Genes: KLMA_60469

10511. biotin-carboxyl-carrier-protein:carbon-dioxide ligase (ADP-forming) (r_0201_rvs)
   H+ + ADP + phosphate + carboxybiotin-carboxyl-carrier protein → ATP + bicarbonate + holo-[carboxylase]  (mitochondrion)
   Genes: KLMA_60469

10512. hydrogen-carbonate:L-glutamine amido-ligase (ADP-forming, carbamate-phosphorylating) (r_0534_1)
   H2O + 2 ATP + bicarbonate + L-glutamine → 2 H+ + 2 ADP + phosphate + carbamoyl phosphate + L-glutamate  (mitochondrion)
   Genes: KLMA_60286 and KLMA_80178

10513. 2 ATP[m]+bicarbonate[m]+ammonium[m]<=>2 ADP[m]+carbamoyl phosphate[m]+phosphate[m] (r_1125_1_rvs)
   2 H+ + 2 ADP + phosphate + carbamoyl phosphate → 2 ATP + ammonium + bicarbonate  (mitochondrion)
   Genes: KLMA_60286

10514. hydrogen-carbonate:L-glutamine amido-ligase (ADP-forming, carbamate-phosphorylating) (r_0534_2)
   H2O + 2 ATP + bicarbonate + L-glutamine → 2 H+ + 2 ADP + phosphate + carbamoyl phosphate + L-glutamate  (mitochondrion)
   Genes: KLMA_60037

10515. 2 ATP[m]+bicarbonate[m]+ammonium[m]<=>2 ADP[m]+carbamoyl phosphate[m]+phosphate[m] (r_1125_2_rvs)
   2 H+ + 2 ADP + phosphate + carbamoyl phosphate → 2 ATP + ammonium + bicarbonate  (mitochondrion)
   Genes: KLMA_80178

10516. 2 ATP[m]+bicarbonate[m]+ammonium[m]<=>2 ADP[m]+carbamoyl phosphate[m]+phosphate[m] (r_1125_1_fwd)
   2 ATP + ammonium + bicarbonate → 2 H+ + 2 ADP + phosphate + carbamoyl phosphate  (mitochondrion)
   Genes: KLMA_60286

10517. 2 ATP[m]+bicarbonate[m]+ammonium[m]<=>2 ADP[m]+carbamoyl phosphate[m]+phosphate[m] (r_1125_3_rvs)
   2 H+ + 2 ADP + phosphate + carbamoyl phosphate → 2 ATP + ammonium + bicarbonate  (mitochondrion)
   Genes: KLMA_60037

10518. 2 ATP[m]+bicarbonate[m]+ammonium[m]<=>2 ADP[m]+carbamoyl phosphate[m]+phosphate[m] (r_1125_2_fwd)
   2 ATP + ammonium + bicarbonate → 2 H+ + 2 ADP + phosphate + carbamoyl phosphate  (mitochondrion)
   Genes: KLMA_80178

10519. 2 ATP[m]+bicarbonate[m]+ammonium[m]<=>2 ADP[m]+carbamoyl phosphate[m]+phosphate[m] (r_1125_3_fwd)
   2 ATP + ammonium + bicarbonate → 2 H+ + 2 ADP + phosphate + carbamoyl phosphate  (mitochondrion)
   Genes: KLMA_60037

10520. threonylcarbamoyladenylate synthase in mitochondrion (r_1949)
   ATP + bicarbonate + L-threonine → H2O + diphosphate + TC-AMP  (mitochondrion)

10521. Palmitoyl-CoA hydrolase (r_0275)
   H2O + palmitoyl-CoA → H+ + coenzyme A + palmitate  (mitochondrion)
   Genes: KLMA_60086

10522. 3alpha,7alpha,24-trihydroxy-5beta-cholestanoyl-CoA:NAD+ oxidoreductase (r_0331_1_fwd)
   NAD + 3alpha,7alpha,24-trihydroxy-5beta-cholestanoyl-CoA → H+ + NADH + 3alpha,7alpha-dihydroxy-5beta-24-oxocholestanoyl-CoA  (cytoplasm)
   Genes: KLMA_70426

10523. 3alpha,7alpha,24-trihydroxy-5beta-cholestanoyl-CoA:NAD+ oxidoreductase (r_0331_1_rvs)
   H+ + NADH + 3alpha,7alpha-dihydroxy-5beta-24-oxocholestanoyl-CoA → NAD + 3alpha,7alpha,24-trihydroxy-5beta-cholestanoyl-CoA  (cytoplasm)
   Genes: KLMA_70426

10524. 3alpha,7alpha,24-trihydroxy-5beta-cholestanoyl-CoA:NAD+ oxidoreductase (r_0331_2_fwd)
   NAD + 3alpha,7alpha,24-trihydroxy-5beta-cholestanoyl-CoA → H+ + NADH + 3alpha,7alpha-dihydroxy-5beta-24-oxocholestanoyl-CoA  (cytoplasm)
   Genes: KLMA_30357

10525. 3alpha,7alpha,24-trihydroxy-5beta-cholestanoyl-CoA:NAD+ oxidoreductase (r_0331_2_rvs)
   H+ + NADH + 3alpha,7alpha-dihydroxy-5beta-24-oxocholestanoyl-CoA → NAD + 3alpha,7alpha,24-trihydroxy-5beta-cholestanoyl-CoA  (cytoplasm)
   Genes: KLMA_30357

10526. 3alpha,7alpha,12alpha,24-tetrahydroxy-5beta-cholestanoyl-CoA:NAD+ oxidoreductase (r_0332_fwd)
   NAD + 3alpha,7alpha,12alpha,24-tetrahydroxy-5beta-cholestanoyl-CoA → H+ + NADH + 3alpha,7alpha,12alpha-trihydroxy-5beta-24-oxocholestanoyl-CoA  (cytoplasm)
   Genes: KLMA_70426

10527. 3alpha,7alpha,12alpha,24-tetrahydroxy-5beta-cholestanoyl-CoA:NAD+ oxidoreductase (r_0332_rvs)
   H+ + NADH + 3alpha,7alpha,12alpha-trihydroxy-5beta-24-oxocholestanoyl-CoA → NAD + 3alpha,7alpha,12alpha,24-tetrahydroxy-5beta-cholestanoyl-CoA  (cytoplasm)
   Genes: KLMA_70426

10528. Phosphatidylcholine 2-acylhydrolase (r_0354_fwd)
   1-acylglycerophosphocholine[endoplasmic reticulum] + fatty acid[endoplasmic reticulum] → H2O[endoplasmic reticulum] + phosphatidylcholine[endoplasmic reticulum]
   Genes: KLMA_10402

10529. Phosphatidylcholine 2-acylhydrolase (r_0354_rvs)
   H2O[endoplasmic reticulum] + phosphatidylcholine[endoplasmic reticulum] → 1-acylglycerophosphocholine[endoplasmic reticulum] + fatty acid[endoplasmic reticulum]
   Genes: KLMA_10402

10530. G00171[r]+H2O[r]<=>D-glucose[r]+G00010[r] (r_0880_fwd)
   H2O[endoplasmic reticulum] + G00171[endoplasmic reticulum] → D-glucose[endoplasmic reticulum] + G00010[endoplasmic reticulum]
   Genes: KLMA_20272

10531. G00171[r]+H2O[r]<=>D-glucose[r]+G00010[r] (r_0880_rvs)
   D-glucose[endoplasmic reticulum] + G00010[endoplasmic reticulum] → H2O[endoplasmic reticulum] + G00171[endoplasmic reticulum]
   Genes: KLMA_20272

10532. Parathion,reduced-flavoprotein:oxygen oxidoreductase (r_1076_rvs)
   H2O[endoplasmic reticulum] + oxidized flavoprotein[endoplasmic reticulum] + paraoxon[endoplasmic reticulum] + polysulphur[endoplasmic reticulum] → oxygen[endoplasmic reticulum] + reduced flavoprotein[endoplasmic reticulum] + parathion[endoplasmic reticulum]
   Genes: KLMA_10298

10533. substrate,reduced-flaboprotein:oxygen oxidoreductase (RH-hydroxylating or -epoxidizing) (r_0813)
   melatonin[endoplasmic reticulum] + oxygen[endoplasmic reticulum] + reduced flavoprotein[endoplasmic reticulum] → H2O[endoplasmic reticulum] + 6-hydroxymelatonin[endoplasmic reticulum] + oxidized flavoprotein[endoplasmic reticulum]
   Genes: KLMA_10298

10534. 1,2-Diacyl-sn-glycerol acylhydrolase (r_1121_1)
   1,2-diacyl-sn-glycerol[endoplasmic reticulum] + H2O[endoplasmic reticulum] → fatty acid[endoplasmic reticulum] + 2-acylglycerol[endoplasmic reticulum]
   Genes: KLMA_30505

10535. 2-acylglycerol[r]+acyl-CoA[r] => coenzyme A[r]+diglyceride[r] (r_1128)
   2-acylglycerol[endoplasmic reticulum] + acyl-CoA[endoplasmic reticulum] → diglyceride[endoplasmic reticulum] + coenzyme A[endoplasmic reticulum]
   Genes: KLMA_20208

10536. 1,2-Diacyl-sn-glycerol acylhydrolase (r_1121_2)
   1,2-diacyl-sn-glycerol[endoplasmic reticulum] + H2O[endoplasmic reticulum] → fatty acid[endoplasmic reticulum] + 2-acylglycerol[endoplasmic reticulum]
   Genes: KLMA_60413

10537. 1,2-Diacyl-sn-glycerol acylhydrolase (r_1121_3)
   1,2-diacyl-sn-glycerol[endoplasmic reticulum] + H2O[endoplasmic reticulum] → fatty acid[endoplasmic reticulum] + 2-acylglycerol[endoplasmic reticulum]
   Genes: KLMA_60415

10538. 1,2-Diacyl-sn-glycerol acylhydrolase (r_1121_4)
   1,2-diacyl-sn-glycerol[endoplasmic reticulum] + H2O[endoplasmic reticulum] → fatty acid[endoplasmic reticulum] + 2-acylglycerol[endoplasmic reticulum]
   Genes: KLMA_60426

10539. 1,2-Diacyl-sn-glycerol acylhydrolase (r_1121_5)
   1,2-diacyl-sn-glycerol[endoplasmic reticulum] + H2O[endoplasmic reticulum] → fatty acid[endoplasmic reticulum] + 2-acylglycerol[endoplasmic reticulum]
   Genes: KLMA_10741

10540. 1,2-Diacyl-sn-glycerol acylhydrolase (r_1121_6)
   1,2-diacyl-sn-glycerol[endoplasmic reticulum] + H2O[endoplasmic reticulum] → fatty acid[endoplasmic reticulum] + 2-acylglycerol[endoplasmic reticulum]
   Genes: KLMA_10124

10541. 1,2-Diacyl-sn-glycerol acylhydrolase (r_1121_7)
   1,2-diacyl-sn-glycerol[endoplasmic reticulum] + H2O[endoplasmic reticulum] → fatty acid[endoplasmic reticulum] + 2-acylglycerol[endoplasmic reticulum]
   Genes: KLMA_10508

10542. 1,2-Diacyl-sn-glycerol acylhydrolase (r_1121_8)
   1,2-diacyl-sn-glycerol[endoplasmic reticulum] + H2O[endoplasmic reticulum] → fatty acid[endoplasmic reticulum] + 2-acylglycerol[endoplasmic reticulum]
   Genes: KLMA_10402

10543. Parathion,reduced-flavoprotein:oxygen oxidoreductase (r_1076_fwd)
   oxygen[endoplasmic reticulum] + reduced flavoprotein[endoplasmic reticulum] + parathion[endoplasmic reticulum] → H2O[endoplasmic reticulum] + oxidized flavoprotein[endoplasmic reticulum] + paraoxon[endoplasmic reticulum] + polysulphur[endoplasmic reticulum]
   Genes: KLMA_10298

10544. (7E,9E,11Z,14Z)-(5S,6S)-5,6-Epoxyicosa-7,9,11,14-tetraenoate hydrolase (r_0412_fwd)
   H2O + leukotriene A4 → leukotriene B4  (cytoplasm)
   Genes: KLMA_80149

10545. (7E,9E,11Z,14Z)-(5S,6S)-5,6-Epoxyicosa-7,9,11,14-tetraenoate hydrolase (r_0412_rvs)
   leukotriene B4 → H2O + leukotriene A4  (cytoplasm)
   Genes: KLMA_80149

10546. (7E,9E,11Z,14Z)-(5S,6S)-5,6-Epoxyicosa-7,9,11,14-tetraenoate hydrolase (r_0413_fwd)
   H2O + leukotriene A4 → leukotriene B4  (mitochondrion)
   Genes: KLMA_80149

10547. (7E,9E,11Z,14Z)-(5S,6S)-5,6-Epoxyicosa-7,9,11,14-tetraenoate hydrolase (r_0413_rvs)
   leukotriene B4 → H2O + leukotriene A4  (mitochondrion)
   Genes: KLMA_80149

10548. 3-hydroxy-OPC8-CoA[c]<=>H2O[c]+trans-2-enoyl-OPC8-CoA[c] (r_0416_fwd)
   3-hydroxy-OPC8-CoA → H2O + trans-2-enoyl-OPC8-CoA  (cytoplasm)
   Genes: KLMA_70426

10549. 3-hydroxy-OPC8-CoA[c]<=>H2O[c]+trans-2-enoyl-OPC8-CoA[c] (r_0416_rvs)
   H2O + trans-2-enoyl-OPC8-CoA → 3-hydroxy-OPC8-CoA  (cytoplasm)
   Genes: KLMA_70426

10550. 3-hydroxy-OPC8-CoA[c]+NAD[c]<=>3-oxo-OPC8-CoA[c]+H+[c]+NADH[c] (r_0417_1_fwd)
   NAD + 3-hydroxy-OPC8-CoA → H+ + NADH + 3-oxo-OPC8-CoA  (cytoplasm)
   Genes: KLMA_70426

10551. 3-hydroxy-OPC8-CoA[c]+NAD[c]<=>3-oxo-OPC8-CoA[c]+H+[c]+NADH[c] (r_0417_1_rvs)
   H+ + NADH + 3-oxo-OPC8-CoA → NAD + 3-hydroxy-OPC8-CoA  (cytoplasm)
   Genes: KLMA_70426

10552. 3-hydroxy-OPC8-CoA[c]+NAD[c]<=>3-oxo-OPC8-CoA[c]+H+[c]+NADH[c] (r_0417_2_fwd)
   NAD + 3-hydroxy-OPC8-CoA → H+ + NADH + 3-oxo-OPC8-CoA  (cytoplasm)
   Genes: KLMA_30357

10553. 3-hydroxy-OPC8-CoA[c]+NAD[c]<=>3-oxo-OPC8-CoA[c]+H+[c]+NADH[c] (r_0417_2_rvs)
   H+ + NADH + 3-oxo-OPC8-CoA → NAD + 3-hydroxy-OPC8-CoA  (cytoplasm)
   Genes: KLMA_30357

10554. 3-hydroxy-OPC6-CoA[c]<=>H2O[c]+trans-2-enoyl-OPC6-CoA[c] (r_0418_fwd)
   3-hydroxy-OPC6-CoA → H2O + trans-2-enoyl-OPC6-CoA  (cytoplasm)
   Genes: KLMA_70426

10555. 3-hydroxy-OPC6-CoA[c]<=>H2O[c]+trans-2-enoyl-OPC6-CoA[c] (r_0418_rvs)
   H2O + trans-2-enoyl-OPC6-CoA → 3-hydroxy-OPC6-CoA  (cytoplasm)
   Genes: KLMA_70426

10556. 3-hydroxy-OPC6-CoA[c]+NAD[c]<=>3-oxo-OPC6-CoA[c]+H+[c]+NADH[c] (r_0419_1_fwd)
   NAD + 3-hydroxy-OPC6-CoA → H+ + NADH + 3-oxo-OPC6-CoA  (cytoplasm)
   Genes: KLMA_70426

10557. 3-hydroxy-OPC6-CoA[c]+NAD[c]<=>3-oxo-OPC6-CoA[c]+H+[c]+NADH[c] (r_0419_1_rvs)
   H+ + NADH + 3-oxo-OPC6-CoA → NAD + 3-hydroxy-OPC6-CoA  (cytoplasm)
   Genes: KLMA_70426

10558. 3-hydroxy-OPC6-CoA[c]+NAD[c]<=>3-oxo-OPC6-CoA[c]+H+[c]+NADH[c] (r_0419_2_fwd)
   NAD + 3-hydroxy-OPC6-CoA → H+ + NADH + 3-oxo-OPC6-CoA  (cytoplasm)
   Genes: KLMA_30357

10559. 3-hydroxy-OPC6-CoA[c]+NAD[c]<=>3-oxo-OPC6-CoA[c]+H+[c]+NADH[c] (r_0419_2_rvs)
   H+ + NADH + 3-oxo-OPC6-CoA → NAD + 3-hydroxy-OPC6-CoA  (cytoplasm)
   Genes: KLMA_30357

10560. 3-hydroxy-OPC4-CoA[c]<=>H2O[c]+trans-2-enoyl-OPC4-CoA[c] (r_0420_fwd)
   3-hydroxy-OPC4-CoA → H2O + trans-2-enoyl-OPC4-CoA  (cytoplasm)
   Genes: KLMA_70426

10561. 3-hydroxy-OPC4-CoA[c]<=>H2O[c]+trans-2-enoyl-OPC4-CoA[c] (r_0420_rvs)
   H2O + trans-2-enoyl-OPC4-CoA → 3-hydroxy-OPC4-CoA  (cytoplasm)
   Genes: KLMA_70426

10562. 3-hydroxy-OPC4-CoA[c]+NAD[c]<=>3-oxo-OPC4-CoA[c]+H+[c]+NADH[c] (r_0421_1_fwd)
   NAD + 3-hydroxy-OPC4-CoA → H+ + NADH + 3-oxo-OPC4-CoA  (cytoplasm)
   Genes: KLMA_70426

10563. 3-hydroxy-OPC4-CoA[c]+NAD[c]<=>3-oxo-OPC4-CoA[c]+H+[c]+NADH[c] (r_0421_1_rvs)
   H+ + NADH + 3-oxo-OPC4-CoA → NAD + 3-hydroxy-OPC4-CoA  (cytoplasm)
   Genes: KLMA_70426

10564. 3-hydroxy-OPC4-CoA[c]+NAD[c]<=>3-oxo-OPC4-CoA[c]+H+[c]+NADH[c] (r_0421_2_fwd)
   NAD + 3-hydroxy-OPC4-CoA → H+ + NADH + 3-oxo-OPC4-CoA  (cytoplasm)
   Genes: KLMA_30357

10565. 3-hydroxy-OPC4-CoA[c]+NAD[c]<=>3-oxo-OPC4-CoA[c]+H+[c]+NADH[c] (r_0421_2_rvs)
   H+ + NADH + 3-oxo-OPC4-CoA → NAD + 3-hydroxy-OPC4-CoA  (cytoplasm)
   Genes: KLMA_30357

10566. (6Z,9Z,12Z,15Z,18Z,21Z)-tetracosahexaenoyl-CoA[m]+FAD[m]<=>(2E,6Z,9Z,12Z,15Z,18Z,21Z)-tetracosahepta-2,6,9,12,15,18,21-enoyl-CoA[m]+FADH2[m] (r_0427_fwd)
   H+ + FAD + (6Z,9Z,12Z,15Z,18Z,21Z)-tetracosahexaenoyl-CoA → FADH2 + (2E,6Z,9Z,12Z,15Z,18Z,21Z)-tetracosahepta-2,6,9,12,15,18,21-enoyl-CoA  (mitochondrion)
   Genes: KLMA_20263

10567. (6Z,9Z,12Z,15Z,18Z,21Z)-tetracosahexaenoyl-CoA[m]+FAD[m]<=>(2E,6Z,9Z,12Z,15Z,18Z,21Z)-tetracosahepta-2,6,9,12,15,18,21-enoyl-CoA[m]+FADH2[m] (r_0427_rvs)
   FADH2 + (2E,6Z,9Z,12Z,15Z,18Z,21Z)-tetracosahepta-2,6,9,12,15,18,21-enoyl-CoA → H+ + FAD + (6Z,9Z,12Z,15Z,18Z,21Z)-tetracosahexaenoyl-CoA  (mitochondrion)
   Genes: KLMA_20263

10568. (6Z,9Z,12Z,15Z,18Z)-tetracosapentaenoyl-CoA[m]+FAD[m]<=>(2E,6Z,9Z,12Z,15Z,18Z)-tetracosahexa-2,6,9,12,15,18-enoyl-CoA[m]+FADH2[m] (r_0428_fwd)
   H+ + FAD + (6Z,9Z,12Z,15Z,18Z)-tetracosapentaenoyl-CoA → FADH2 + (2E,6Z,9Z,12Z,15Z,18Z)-tetracosahexa-2,6,9,12,15,18-enoyl-CoA  (mitochondrion)
   Genes: KLMA_20263

10569. (6Z,9Z,12Z,15Z,18Z)-tetracosapentaenoyl-CoA[m]+FAD[m]<=>(2E,6Z,9Z,12Z,15Z,18Z)-tetracosahexa-2,6,9,12,15,18-enoyl-CoA[m]+FADH2[m] (r_0428_rvs)
   FADH2 + (2E,6Z,9Z,12Z,15Z,18Z)-tetracosahexa-2,6,9,12,15,18-enoyl-CoA → H+ + FAD + (6Z,9Z,12Z,15Z,18Z)-tetracosapentaenoyl-CoA  (mitochondrion)
   Genes: KLMA_20263

10570. Icosanoyl-CoA hydrolase (r_0430_fwd)
   H2O + eicosanoyl-CoA → H+ + coenzyme A + icosanoic acid  (mitochondrion)
   Genes: KLMA_60086

10571. Icosanoyl-CoA hydrolase (r_0430_rvs)
   H+ + coenzyme A + icosanoic acid → H2O + eicosanoyl-CoA  (mitochondrion)
   Genes: KLMA_60086

10572. (9Z,12Z,15Z)-octadecatrienoyl-CoA[m]+H2O[m]<=>(9Z,12Z,15Z)-octadecatrienoic acid[m]+coenzyme A[m] (r_0433_fwd)
   H2O + (9Z,12Z,15Z)-octadecatrienoyl-CoA → H+ + coenzyme A + (9Z,12Z,15Z)-octadecatrienoic acid  (mitochondrion)
   Genes: KLMA_60086

10573. (9Z,12Z,15Z)-octadecatrienoyl-CoA[m]+H2O[m]<=>(9Z,12Z,15Z)-octadecatrienoic acid[m]+coenzyme A[m] (r_0433_rvs)
   H+ + coenzyme A + (9Z,12Z,15Z)-octadecatrienoic acid → H2O + (9Z,12Z,15Z)-octadecatrienoyl-CoA  (mitochondrion)
   Genes: KLMA_60086

10574. (5Z,8Z,11Z,14Z,17Z)-icosapentaenoyl-CoA[m]+H2O[m]<=>(5Z,8Z,11Z,14Z,17Z)-icosapentaenoic acid[m]+coenzyme A[m] (r_0434_fwd)
   H2O + (5Z,8Z,11Z,14Z,17Z)-icosapentaenoyl-CoA → H+ + coenzyme A + (5Z,8Z,11Z,14Z,17Z)-icosapentaenoic acid  (mitochondrion)
   Genes: KLMA_60086

10575. (5Z,8Z,11Z,14Z,17Z)-icosapentaenoyl-CoA[m]+H2O[m]<=>(5Z,8Z,11Z,14Z,17Z)-icosapentaenoic acid[m]+coenzyme A[m] (r_0434_rvs)
   H+ + coenzyme A + (5Z,8Z,11Z,14Z,17Z)-icosapentaenoic acid → H2O + (5Z,8Z,11Z,14Z,17Z)-icosapentaenoyl-CoA  (mitochondrion)
   Genes: KLMA_60086

10576. (4Z,7Z,10Z,13Z,16Z,19Z)-docosahexaenoyl-CoA[m]+H2O[m]<=>(4Z,7Z,10Z,13Z,16Z,19Z)-docosahexaenoic acid[m]+coenzyme A[m] (r_0435_fwd)
   H2O + (4Z,7Z,10Z,13Z,16Z,19Z)-docosahexaenoyl-CoA → H+ + coenzyme A + (4Z,7Z,10Z,13Z,16Z,19Z)-docosahexaenoic acid  (mitochondrion)
   Genes: KLMA_60086

10577. (4Z,7Z,10Z,13Z,16Z,19Z)-docosahexaenoyl-CoA[m]+H2O[m]<=>(4Z,7Z,10Z,13Z,16Z,19Z)-docosahexaenoic acid[m]+coenzyme A[m] (r_0435_rvs)
   H+ + coenzyme A + (4Z,7Z,10Z,13Z,16Z,19Z)-docosahexaenoic acid → H2O + (4Z,7Z,10Z,13Z,16Z,19Z)-docosahexaenoyl-CoA  (mitochondrion)
   Genes: KLMA_60086

10578. gamma-linolenoyl-CoA[m]+H2O[m]<=>(6Z,9Z,12Z)-octadecatrienoic acid[m]+coenzyme A[m] (r_0436_fwd)
   H2O + gamma-linolenoyl-CoA → H+ + coenzyme A + (6Z,9Z,12Z)-octadecatrienoic acid  (mitochondrion)
   Genes: KLMA_60086

10579. gamma-linolenoyl-CoA[m]+H2O[m]<=>(6Z,9Z,12Z)-octadecatrienoic acid[m]+coenzyme A[m] (r_0436_rvs)
   H+ + coenzyme A + (6Z,9Z,12Z)-octadecatrienoic acid → H2O + gamma-linolenoyl-CoA  (mitochondrion)
   Genes: KLMA_60086

10580. 8,11,14-eicosatrienoyl-CoA[m]+H2O[m]<=>(8Z,11Z,14Z)-icosatrienoic acid[m]+coenzyme A[m] (r_0437_fwd)
   H2O + 8,11,14-eicosatrienoyl-CoA → H+ + coenzyme A + (8Z,11Z,14Z)-icosatrienoic acid  (mitochondrion)
   Genes: KLMA_60086

10581. 8,11,14-eicosatrienoyl-CoA[m]+H2O[m]<=>(8Z,11Z,14Z)-icosatrienoic acid[m]+coenzyme A[m] (r_0437_rvs)
   H+ + coenzyme A + (8Z,11Z,14Z)-icosatrienoic acid → H2O + 8,11,14-eicosatrienoyl-CoA  (mitochondrion)
   Genes: KLMA_60086

10582. arachidonyl-CoA[m]+H2O[m]<=>arachidonate[m]+coenzyme A[m] (r_0438_fwd)
   H2O + arachidonyl-CoA → H+ + coenzyme A + arachidonate  (mitochondrion)
   Genes: KLMA_60086

10583. arachidonyl-CoA[m]+H2O[m]<=>arachidonate[m]+coenzyme A[m] (r_0438_rvs)
   H+ + coenzyme A + arachidonate → H2O + arachidonyl-CoA  (mitochondrion)
   Genes: KLMA_60086

10584. (S)-ureidoglycolate amidohydrolase (decarboxylating) (r_0459)
   2 H+ + H2O + (-)-ureidoglycolate → carbon dioxide + 2 ammonium + glyoxylate  (cytoplasm)
   Genes: KLMA_10818

10585. Allantoate amidinohydrolase (r_0496)
   H2O + allantoate → (-)-ureidoglycolate + urea  (cytoplasm)
   Genes: KLMA_40512

10586. Allantoin amidohydrolase (r_0497_fwd)
   H2O + allantoin → H+ + allantoate  (cytoplasm)
   Genes: KLMA_10192

10587. Allantoin amidohydrolase (r_0497_rvs)
   H+ + allantoate → H2O + allantoin  (cytoplasm)
   Genes: KLMA_10192

10588. D-Glycerate:NAD+ 2-oxidoreductase (r_0623_fwd)
   NAD + D-glycerate → H+ + NADH + hydroxypyruvate  (mitochondrion)
   Genes: KLMA_10097

10589. D-Glycerate:NAD+ 2-oxidoreductase (r_0623_rvs)
   H+ + NADH + hydroxypyruvate → NAD + D-glycerate  (mitochondrion)
   Genes: KLMA_10097

10590. 2-methylpropanoyl-CoA:(acceptor) 2,3-oxidoreductase (r_0684_fwd)
   NAD + 2-methylpropanoyl-CoA → H+ + NADH + 2-methylprop-2-enoyl-CoA  (cytoplasm)
   Genes: KLMA_60029

10591. 2-methylpropanoyl-CoA:(acceptor) 2,3-oxidoreductase (r_0684_rvs)
   H+ + NADH + 2-methylprop-2-enoyl-CoA → NAD + 2-methylpropanoyl-CoA  (cytoplasm)
   Genes: KLMA_60029

10592. (S)-3-Hydroxyisobutyryl-CoA hydro-lyase (r_0690_fwd)
   H2O + 2-methylprop-2-enoyl-CoA → (S)-3-hydroxyisobutyryl-CoA  (cytoplasm)
   Genes: KLMA_70426

10593. (S)-3-Hydroxyisobutyryl-CoA hydro-lyase (r_0690_rvs)
   (S)-3-hydroxyisobutyryl-CoA → H2O + 2-methylprop-2-enoyl-CoA  (cytoplasm)
   Genes: KLMA_70426

10594. (S)-2-methylbutanoyl-CoA:acceptor 2,3-oxidoreductase (r_0685_fwd)
   NAD + (S)-2-methylbutanoyl-CoA → H+ + NADH + 2-methylbut-2-enoyl-CoA  (cytoplasm)
   Genes: KLMA_60029

10595. (S)-2-methylbutanoyl-CoA:acceptor 2,3-oxidoreductase (r_0685_rvs)
   H+ + NADH + 2-methylbut-2-enoyl-CoA → NAD + (S)-2-methylbutanoyl-CoA  (cytoplasm)
   Genes: KLMA_60029

10596. (2S,3S)-3-Hydroxy-2-methylbutanoyl-CoA hydro-liase (r_0689_rvs)
   H2O + 2-methylbut-2-enoyl-CoA → (2S,3S)-3-hydroxy-2-methylbutanoyl-CoA  (cytoplasm)
   Genes: KLMA_70426

10597. (2S,3S)-3-hydroxy-2-methylbutanoyl-CoA:NAD+ oxidoreductase (r_0688_1_fwd)
   NAD + (2S,3S)-3-hydroxy-2-methylbutanoyl-CoA → H+ + NADH + 2-methylacetoacetyl-CoA  (cytoplasm)
   Genes: KLMA_70426

10598. (2S,3S)-3-hydroxy-2-methylbutanoyl-CoA:NAD+ oxidoreductase (r_0688_1_rvs)
   H+ + NADH + 2-methylacetoacetyl-CoA → NAD + (2S,3S)-3-hydroxy-2-methylbutanoyl-CoA  (cytoplasm)
   Genes: KLMA_70426

10599. (2S,3S)-3-hydroxy-2-methylbutanoyl-CoA:NAD+ oxidoreductase (r_0688_2_fwd)
   NAD + (2S,3S)-3-hydroxy-2-methylbutanoyl-CoA → H+ + NADH + 2-methylacetoacetyl-CoA  (cytoplasm)
   Genes: KLMA_30357

10600. (2S,3S)-3-hydroxy-2-methylbutanoyl-CoA:NAD+ oxidoreductase (r_0688_2_rvs)
   H+ + NADH + 2-methylacetoacetyl-CoA → NAD + (2S,3S)-3-hydroxy-2-methylbutanoyl-CoA  (cytoplasm)
   Genes: KLMA_30357

10601. (2S,3S)-3-Hydroxy-2-methylbutanoyl-CoA hydro-liase (r_0689_fwd)
   (2S,3S)-3-hydroxy-2-methylbutanoyl-CoA → H2O + 2-methylbut-2-enoyl-CoA  (cytoplasm)
   Genes: KLMA_70426

10602. 3-Methylbutanoyl-CoA:(acceptor) 2,3-oxidoreductase (r_0686_fwd)
   H+ + FAD + 3-methylbutanoyl-CoA → FADH2 + 3-methylcrotonyl-CoA  (cytoplasm)
   Genes: KLMA_60029

10603. 3-Methylbutanoyl-CoA:(acceptor) 2,3-oxidoreductase (r_0686_rvs)
   FADH2 + 3-methylcrotonyl-CoA → H+ + FAD + 3-methylbutanoyl-CoA  (cytoplasm)
   Genes: KLMA_60029

10604. 3-Hydroxyisopentyl-CoA hydro-lyase (r_0687_rvs)
   H2O + 3-methylcrotonyl-CoA → 3-hydroxyisovaleryl-CoA  (cytoplasm)
   Genes: KLMA_70426

10605. 3-Hydroxyisopentyl-CoA hydro-lyase (r_0687_fwd)
   3-hydroxyisovaleryl-CoA → H2O + 3-methylcrotonyl-CoA  (cytoplasm)
   Genes: KLMA_70426

10606. 3-Hydroxy-2-methylpropanoate:NAD+ oxidoreductase (r_0691_1_fwd)
   NAD + (S)-3-hydroxyisobutyrate → H+ + NADH + (S)-methylmalonate semialdehyde  (cytoplasm)
   Genes: KLMA_70426

10607. 3-Hydroxy-2-methylpropanoate:NAD+ oxidoreductase (r_0691_1_rvs)
   H+ + NADH + (S)-methylmalonate semialdehyde → NAD + (S)-3-hydroxyisobutyrate  (cytoplasm)
   Genes: KLMA_70426

10608. 3-Hydroxy-2-methylpropanoate:NAD+ oxidoreductase (r_0691_2_fwd)
   NAD + (S)-3-hydroxyisobutyrate → H+ + NADH + (S)-methylmalonate semialdehyde  (cytoplasm)
   Genes: KLMA_30357

10609. 3-Hydroxy-2-methylpropanoate:NAD+ oxidoreductase (r_0691_2_rvs)
   H+ + NADH + (S)-methylmalonate semialdehyde → NAD + (S)-3-hydroxyisobutyrate  (cytoplasm)
   Genes: KLMA_30357

10610. L-erythro-4-Hydroxyglutamate:NAD+ oxidoreductase (r_0733_fwd)
   H2O + NAD + L-4-hydroxyglutamic semialdehyde → H+ + NADH + erythro-4-hydroxy-L-glutamic acid  (cytoplasm)
   Genes: KLMA_50513

10611. L-erythro-4-Hydroxyglutamate:NAD+ oxidoreductase (r_0733_rvs)
   H+ + NADH + erythro-4-hydroxy-L-glutamic acid → H2O + NAD + L-4-hydroxyglutamic semialdehyde  (cytoplasm)
   Genes: KLMA_50513

10612. 3-Methylimidazole acetaldehyde:NAD+ oxidoreductase (r_0774_1_fwd)
   H2O + NAD + methylimidazole acetaldehyde → H+ + NADH + methylimidazoleacetic acid  (cytoplasm)
   Genes: KLMA_20673

10613. 3-Methylimidazole acetaldehyde:NAD+ oxidoreductase (r_0774_1_rvs)
   H+ + NADH + methylimidazoleacetic acid → H2O + NAD + methylimidazole acetaldehyde  (cytoplasm)
   Genes: KLMA_20673

10614. 3-Methylimidazole acetaldehyde:NAD+ oxidoreductase (r_0774_2_fwd)
   H2O + NAD + methylimidazole acetaldehyde → H+ + NADH + methylimidazoleacetic acid  (cytoplasm)
   Genes: KLMA_50012

10615. 3-Methylimidazole acetaldehyde:NAD+ oxidoreductase (r_0774_2_rvs)
   H+ + NADH + methylimidazoleacetic acid → H2O + NAD + methylimidazole acetaldehyde  (cytoplasm)
   Genes: KLMA_50012

10616. 3-Methylimidazole acetaldehyde:NAD+ oxidoreductase (r_0774_3_fwd)
   H2O + NAD + methylimidazole acetaldehyde → H+ + NADH + methylimidazoleacetic acid  (cytoplasm)
   Genes: KLMA_40404

10617. 3-Methylimidazole acetaldehyde:NAD+ oxidoreductase (r_0774_3_rvs)
   H+ + NADH + methylimidazoleacetic acid → H2O + NAD + methylimidazole acetaldehyde  (cytoplasm)
   Genes: KLMA_40404

10618. 3-Methylimidazole acetaldehyde:NAD+ oxidoreductase (r_0774_4_fwd)
   H2O + NAD + methylimidazole acetaldehyde → H+ + NADH + methylimidazoleacetic acid  (cytoplasm)
   Genes: KLMA_10742

10619. 3-Methylimidazole acetaldehyde:NAD+ oxidoreductase (r_0774_4_rvs)
   H+ + NADH + methylimidazoleacetic acid → H2O + NAD + methylimidazole acetaldehyde  (cytoplasm)
   Genes: KLMA_10742

10620. 3-Methylimidazole acetaldehyde:NAD+ oxidoreductase (r_0774_5_fwd)
   H2O + NAD + methylimidazole acetaldehyde → H+ + NADH + methylimidazoleacetic acid  (cytoplasm)
   Genes: KLMA_20672

10621. 3-Methylimidazole acetaldehyde:NAD+ oxidoreductase (r_0774_5_rvs)
   H+ + NADH + methylimidazoleacetic acid → H2O + NAD + methylimidazole acetaldehyde  (cytoplasm)
   Genes: KLMA_20672

10622. ATP:shikimate 3-phosphotransferase (r_0826)
   ATP + shikimate → H+ + ADP + 3-phosphoshikimic acid  (cytoplasm)
   Genes: KLMA_40161

10623. 3-hydroxypropanoate[m]+coenzyme A[m]<=>3-hydroxypropionyl-CoA[m]+H2O[m] (r_0843_fwd)
   coenzyme A + 3-hydroxypropanoate → H2O + 3-hydroxypropionyl-CoA  (mitochondrion)
   Genes: KLMA_40110

10624. 3-hydroxypropanoate[m]+coenzyme A[m]<=>3-hydroxypropionyl-CoA[m]+H2O[m] (r_0843_rvs)
   H2O + 3-hydroxypropionyl-CoA → coenzyme A + 3-hydroxypropanoate  (mitochondrion)
   Genes: KLMA_40110

10625. G10614[m]+G10842[m]<=>G10620[m]+G10843[m] (r_0904_fwd)
   G10614 + G10842 → G10620 + G10843  (mitochondrion)
   Genes: KLMA_80062

10626. G10614[m]+G10842[m]<=>G10620[m]+G10843[m] (r_0904_rvs)
   G10620 + G10843 → G10614 + G10842  (mitochondrion)
   Genes: KLMA_80062

10627. G10614[m]+G10843[m]<=>G10620[m]+G11055[m] (r_0905_fwd)
   G10614 + G10843 → G10620 + G11055  (mitochondrion)
   Genes: KLMA_80062

10628. G10614[m]+G10843[m]<=>G10620[m]+G11055[m] (r_0905_rvs)
   G10620 + G11055 → G10614 + G10843  (mitochondrion)
   Genes: KLMA_80062

10629. G10614[r]+mannan[r]<=>G10620[r]+G10737[r] (r_0906_1_fwd)
   G10614[endoplasmic reticulum] + mannan[endoplasmic reticulum] → G10620[endoplasmic reticulum] + G10737[endoplasmic reticulum]
   Genes: KLMA_10739

10630. G10614[r]+mannan[r]<=>G10620[r]+G10737[r] (r_0906_1_rvs)
   G10620[endoplasmic reticulum] + G10737[endoplasmic reticulum] → G10614[endoplasmic reticulum] + mannan[endoplasmic reticulum]
   Genes: KLMA_10739

10631. G10614[r]+mannan[r]<=>G10620[r]+G10737[r] (r_0906_2_fwd)
   G10614[endoplasmic reticulum] + mannan[endoplasmic reticulum] → G10620[endoplasmic reticulum] + G10737[endoplasmic reticulum]
   Genes: KLMA_10350

10632. G10614[r]+mannan[r]<=>G10620[r]+G10737[r] (r_0906_2_rvs)
   G10620[endoplasmic reticulum] + G10737[endoplasmic reticulum] → G10614[endoplasmic reticulum] + mannan[endoplasmic reticulum]
   Genes: KLMA_10350

10633. G10614[r]+G10737[r]<=>G10620[r]+G10842[r] (r_0907_1_fwd)
   G10614[endoplasmic reticulum] + G10737[endoplasmic reticulum] → G10620[endoplasmic reticulum] + G10842[endoplasmic reticulum]
   Genes: KLMA_10739

10634. G10614[r]+G10737[r]<=>G10620[r]+G10842[r] (r_0907_1_rvs)
   G10620[endoplasmic reticulum] + G10842[endoplasmic reticulum] → G10614[endoplasmic reticulum] + G10737[endoplasmic reticulum]
   Genes: KLMA_10739

10635. G10614[r]+G10737[r]<=>G10620[r]+G10842[r] (r_0907_2_fwd)
   G10614[endoplasmic reticulum] + G10737[endoplasmic reticulum] → G10620[endoplasmic reticulum] + G10842[endoplasmic reticulum]
   Genes: KLMA_10350

10636. G10614[r]+G10737[r]<=>G10620[r]+G10842[r] (r_0907_2_rvs)
   G10620[endoplasmic reticulum] + G10842[endoplasmic reticulum] → G10614[endoplasmic reticulum] + G10737[endoplasmic reticulum]
   Genes: KLMA_10350

10637. 1-phosphatidyl-1D-myo-inositol[r]+G10610[r]<=>G00143[r]+G10619[r] (r_0924_1_fwd)
   1-phosphatidyl-1D-myo-inositol[endoplasmic reticulum] + G10610[endoplasmic reticulum] → G00143[endoplasmic reticulum] + G10619[endoplasmic reticulum]
   Genes: KLMA_10762

10638. 1-phosphatidyl-1D-myo-inositol[r]+G10610[r]<=>G00143[r]+G10619[r] (r_0924_1_rvs)
   G00143[endoplasmic reticulum] + G10619[endoplasmic reticulum] → 1-phosphatidyl-1D-myo-inositol[endoplasmic reticulum] + G10610[endoplasmic reticulum]
   Genes: KLMA_10762

10639. 1-phosphatidyl-1D-myo-inositol[r]+G10610[r]<=>G00143[r]+G10619[r] (r_0924_2_fwd)
   1-phosphatidyl-1D-myo-inositol[endoplasmic reticulum] + G10610[endoplasmic reticulum] → G00143[endoplasmic reticulum] + G10619[endoplasmic reticulum]
   Genes: KLMA_30461

10640. 1-phosphatidyl-1D-myo-inositol[r]+G10610[r]<=>G00143[r]+G10619[r] (r_0924_2_rvs)
   G00143[endoplasmic reticulum] + G10619[endoplasmic reticulum] → 1-phosphatidyl-1D-myo-inositol[endoplasmic reticulum] + G10610[endoplasmic reticulum]
   Genes: KLMA_30461

10641. 3-hydroxyglutaryl-[acp] methyl ester[c]<=>enoylglutaryl-[acp] methyl ester[c]+H2O[c] (r_0983_fwd)
   3-hydroxyglutaryl-[acp] methyl ester → H2O + enoylglutaryl-[acp] methyl ester  (cytoplasm)
   Genes: KLMA_40526

10642. 3-hydroxyglutaryl-[acp] methyl ester[c]<=>enoylglutaryl-[acp] methyl ester[c]+H2O[c] (r_0983_rvs)
   H2O + enoylglutaryl-[acp] methyl ester → 3-hydroxyglutaryl-[acp] methyl ester  (cytoplasm)
   Genes: KLMA_40526

10643. 3-hydroxypimeloyl-[acp] methyl ester[c]<=>enoylpimeloyl-[acp] methyl ester[c]+H2O[c] (r_0984_fwd)
   3-hydroxypimeloyl-[acp] methyl ester → H2O + enoylpimeloyl-[acp] methyl ester  (cytoplasm)
   Genes: KLMA_40526

10644. 3-hydroxypimeloyl-[acp] methyl ester[c]<=>enoylpimeloyl-[acp] methyl ester[c]+H2O[c] (r_0984_rvs)
   H2O + enoylpimeloyl-[acp] methyl ester → 3-hydroxypimeloyl-[acp] methyl ester  (cytoplasm)
   Genes: KLMA_40526

10645. apoprotein[c]+lipoyl-AMP[c]<=>AMP[c]+protein N6-(lipoyl)lysine[c] (r_0985_fwd)
   apoprotein + lipoyl-AMP → H+ + AMP + protein N6-(lipoyl)lysine  (cytoplasm)
   Genes: KLMA_50095

10646. apoprotein[c]+lipoyl-AMP[c]<=>AMP[c]+protein N6-(lipoyl)lysine[c] (r_0985_rvs)
   H+ + AMP + protein N6-(lipoyl)lysine → apoprotein + lipoyl-AMP  (cytoplasm)
   Genes: KLMA_50095

10647. retinol:NAD+ oxidoreductase (r_1021_1_fwd)
   NAD + retinol → H+ + NADH + retinal  (cytoplasm)
   Genes: KLMA_40102

10648. retinol:NAD+ oxidoreductase (r_1021_1_rvs)
   H+ + NADH + retinal → NAD + retinol  (cytoplasm)
   Genes: KLMA_40102

10649. retinol:NAD+ oxidoreductase (r_1021_2_fwd)
   NAD + retinol → H+ + NADH + retinal  (cytoplasm)
   Genes: KLMA_40220

10650. retinol:NAD+ oxidoreductase (r_1021_2_rvs)
   H+ + NADH + retinal → NAD + retinol  (cytoplasm)
   Genes: KLMA_40220

10651. retinol:NAD+ oxidoreductase (r_1021_3_fwd)
   NAD + retinol → H+ + NADH + retinal  (cytoplasm)
   Genes: KLMA_80306

10652. retinol:NAD+ oxidoreductase (r_1021_3_rvs)
   H+ + NADH + retinal → NAD + retinol  (cytoplasm)
   Genes: KLMA_80306

10653. retinol:NAD+ oxidoreductase (r_1021_4_fwd)
   NAD + retinol → H+ + NADH + retinal  (cytoplasm)
   Genes: KLMA_20158

10654. retinol:NAD+ oxidoreductase (r_1021_4_rvs)
   H+ + NADH + retinal → NAD + retinol  (cytoplasm)
   Genes: KLMA_20158

10655. retinol:NAD+ oxidoreductase (r_1021_5_fwd)
   NAD + retinol → H+ + NADH + retinal  (cytoplasm)
   Genes: KLMA_20005

10656. retinol:NAD+ oxidoreductase (r_1021_5_rvs)
   H+ + NADH + retinal → NAD + retinol  (cytoplasm)
   Genes: KLMA_20005

10657. retinol:NAD+ oxidoreductase (r_1021_6_fwd)
   NAD + retinol → H+ + NADH + retinal  (cytoplasm)
   Genes: KLMA_50315

10658. retinol:NAD+ oxidoreductase (r_1021_6_rvs)
   H+ + NADH + retinal → NAD + retinol  (cytoplasm)
   Genes: KLMA_50315

10659. retinol:NAD+ oxidoreductase (r_1021_7_fwd)
   NAD + retinol → H+ + NADH + retinal  (cytoplasm)
   Genes: KLMA_40624

10660. retinol:NAD+ oxidoreductase (r_1021_7_rvs)
   H+ + NADH + retinal → NAD + retinol  (cytoplasm)
   Genes: KLMA_40624

10661. H+[m]+menaquinone[m]+NADH[m]<=>menaquinol[m]+NAD[m] (r_1038_1_fwd)
   H+ + NADH + menaquinone → NAD + menaquinol  (mitochondrion)
   Genes: KLMA_10429

10662. H+[m]+menaquinone[m]+NADH[m]<=>menaquinol[m]+NAD[m] (r_1038_1_rvs)
   NAD + menaquinol → H+ + NADH + menaquinone  (mitochondrion)
   Genes: KLMA_10429

10663. H+[m]+menaquinone[m]+NADH[m]<=>menaquinol[m]+NAD[m] (r_1038_2_fwd)
   H+ + NADH + menaquinone → NAD + menaquinol  (mitochondrion)
   Genes: KLMA_10695

10664. H+[m]+menaquinone[m]+NADH[m]<=>menaquinol[m]+NAD[m] (r_1038_2_rvs)
   NAD + menaquinol → H+ + NADH + menaquinone  (mitochondrion)
   Genes: KLMA_10695

10665. H+[m]+menaquinone[m]+NADH[m]<=>menaquinol[m]+NAD[m] (r_1038_3_fwd)
   H+ + NADH + menaquinone → NAD + menaquinol  (mitochondrion)
   Genes: KLMA_10279

10666. H+[m]+menaquinone[m]+NADH[m]<=>menaquinol[m]+NAD[m] (r_1038_3_rvs)
   NAD + menaquinol → H+ + NADH + menaquinone  (mitochondrion)
   Genes: KLMA_10279

10667. H+[m]+NADH[m]+phylloquinone[m]<=>NAD[m]+phylloquinol[m] (r_1039_1_fwd)
   H+ + NADH + phylloquinone → NAD + phylloquinol  (mitochondrion)
   Genes: KLMA_10429

10668. H+[m]+NADH[m]+phylloquinone[m]<=>NAD[m]+phylloquinol[m] (r_1039_1_rvs)
   NAD + phylloquinol → H+ + NADH + phylloquinone  (mitochondrion)
   Genes: KLMA_10429

10669. H+[m]+NADH[m]+phylloquinone[m]<=>NAD[m]+phylloquinol[m] (r_1039_2_fwd)
   H+ + NADH + phylloquinone → NAD + phylloquinol  (mitochondrion)
   Genes: KLMA_10695

10670. H+[m]+NADH[m]+phylloquinone[m]<=>NAD[m]+phylloquinol[m] (r_1039_2_rvs)
   NAD + phylloquinol → H+ + NADH + phylloquinone  (mitochondrion)
   Genes: KLMA_10695

10671. H+[m]+NADH[m]+phylloquinone[m]<=>NAD[m]+phylloquinol[m] (r_1039_3_fwd)
   H+ + NADH + phylloquinone → NAD + phylloquinol  (mitochondrion)
   Genes: KLMA_10279

10672. H+[m]+NADH[m]+phylloquinone[m]<=>NAD[m]+phylloquinol[m] (r_1039_3_rvs)
   NAD + phylloquinol → H+ + NADH + phylloquinone  (mitochondrion)
   Genes: KLMA_10279